Phenylpropanoid biosynthesis in Acinetobacter calcoaceticus (strain PHEA-2)
Subsystem of Path2Models BMID000000141987, a genome-scale metabolic model of Acinetobacter calcoaceticus (strain PHEA-2). It holds 5 reactions and 3 genes.
The model assigns no subsystems; reactions are grouped by the KEGG pathway of their KEGG reaction, so a group may be only a fragment of its pathway. Arrows are two-way because the pipeline did not curate directions.

reaction | equation | compartment | EC | gene rule | PMID
Donor:hydrogen-peroxide oxidoreductase | 4-hydroxycinnamyl alcohol ⇌ p-hydroxyphenyl lignin | intracellular | 1.11.1.21, 1.11.1.7 | katG | -
Donor:hydrogen-peroxide oxidoreductase | coniferol ⇌ guaiacyl lignin | intracellular | 1.11.1.21, 1.11.1.7 | katG | -
Donor:hydrogen-peroxide oxidoreductase | sinapyl alcohol ⇌ syringal lignin | intracellular | 1.11.1.21, 1.11.1.7 | katG | -
Ferulate:CoA ligase (AMP-forming) | diphosphate(3-) + AMP + feruloyl-CoA ⇌ CoA + ATP + ferulate | intracellular | 6.2.1.12, 6.2.1.34 | MetaCyc_GH86_398_MONOMER | -
Coniferyl aldehyde:NADP oxidoreductase | H2O + NADP(+) + coniferyl aldehyde ⇌ 2 H(+) + ferulate + NADPH | intracellular | 1.2.1.68 | MetaCyc_GH86_3432_MONOMER | -

Genes: katG, MetaCyc_GH86_398_MONOMER, MetaCyc_GH86_3432_MONOMER